A KEGG organism pathway
Organism: Erysipelothrix rhusiopathiae SY1027 (Prokaryotes > Bacteria > other Bacillota > Erysipelothrix)
Projected from a reference pathway through KEGG orthologs, so not all of it need apply to this organism.
Only part of this genome's gene assignments is listed here.

Reactions
- L-Alanine => L-Alanyl-tRNA. ATP + L-Alanine + tRNA(Ala) <=> AMP + Diphosphate + L-Alanyl-tRNA (R03038, EC 6.1.1.7). Catalysed by alanyl-tRNA synthetase: alaS (K210_00310).
- L-Asparagine => L-Asparaginyl-tRNA(Asn). ATP + L-Asparagine + tRNA(Asn) <=> AMP + Diphosphate + L-Asparaginyl-tRNA(Asn) (R03648, EC 6.1.1.22). Catalysed by asparaginyl-tRNA synthetase: asnC (K210_03280).
- L-Asparaginyl-tRNA(Asn) => L-Aspartyl-tRNA(Asn). L-Asparaginyl-tRNA(Asn) + L-Glutamate + Orthophosphate + ADP <=> L-Aspartyl-tRNA(Asn) + L-Glutamine + ATP + H2O (R04212, EC 6.3.5.6). Catalysed by aspartyl-tRNA(Asn)/glutamyl-tRNA(Gln) amidotransferase subunit A: gatA (K210_08910); aspartyl-tRNA(Asn)/glutamyl-tRNA(Gln) amidotransferase subunit B: gatB (K210_08915).
- L-Glutamate => L-Glutamyl-tRNA(Gln). ATP + L-Glutamate + tRNA(Gln) <=> AMP + Diphosphate + L-Glutamyl-tRNA(Gln) (R03651, EC 6.1.1.24). Catalysed by nondiscriminating glutamyl-tRNA synthetase: gltX (K210_06715).
- Glutaminyl-tRNA => L-Glutamyl-tRNA(Gln). Glutaminyl-tRNA + L-Glutamate + Orthophosphate + ADP <=> L-Glutamyl-tRNA(Gln) + L-Glutamine + ATP + H2O (R03905, EC 6.3.5.7). Catalysed by aspartyl-tRNA(Asn)/glutamyl-tRNA(Gln) amidotransferase subunit A: gatA; aspartyl-tRNA(Asn)/glutamyl-tRNA(Gln) amidotransferase subunit B: gatB.
- L-Histidine => L-Histidyl-tRNA(His). ATP + L-Histidine + tRNA(His) <=> AMP + Diphosphate + L-Histidyl-tRNA(His) (R03655, EC 6.1.1.21). Catalysed by histidyl-tRNA synthetase: hisS (K210_00670).
- L-Isoleucine => L-Isoleucyl-tRNA(Ile). ATP + L-Isoleucine + tRNA(Ile) <=> AMP + Diphosphate + L-Isoleucyl-tRNA(Ile) (R03656, EC 6.1.1.5). Catalysed by isoleucyl-tRNA synthetase: ileS (K210_03355).
- L-Leucine => L-Leucyl-tRNA. ATP + L-Leucine + tRNA(Leu) <=> AMP + Diphosphate + L-Leucyl-tRNA (R03657, EC 6.1.1.4). Catalysed by leucyl-tRNA synthetase: leuS (K210_08070).
- L-Lysine => L-Lysyl-tRNA. ATP + L-Lysine + tRNA(Lys) <=> AMP + Diphosphate + L-Lysyl-tRNA (R03658, EC 6.1.1.6). Catalysed by lysyl-tRNA synthetase, class II: lysS (K210_06495).
- L-Phenylalanine => L-Phenylalanyl-tRNA(Phe). ATP + L-Phenylalanine + tRNA(Phe) <=> AMP + Diphosphate + L-Phenylalanyl-tRNA(Phe) (R03660, EC 6.1.1.20). Catalysed by phenylalanyl-tRNA synthetase alpha chain: pheS (K210_02605); phenylalanyl-tRNA synthetase beta chain: pheT (K210_02600).
- L-Threonine => L-Threonyl-tRNA(Thr). ATP + L-Threonine + tRNA(Thr) <=> AMP + Diphosphate + L-Threonyl-tRNA(Thr) (R03663, EC 6.1.1.3). Catalysed by threonyl-tRNA synthetase: thrS (K210_02975).
- L-Valine => L-Valyl-tRNA(Val). ATP + L-Valine + tRNA(Val) <=> AMP + Diphosphate + L-Valyl-tRNA(Val) (R03665, EC 6.1.1.9). Catalysed by valyl-tRNA synthetase: valS (K210_03495).
- L-Aspartate => L-Aspartyl-tRNA(Asp). tRNA(Asp) + L-Aspartate + ATP <=> L-Aspartyl-tRNA(Asp) + Diphosphate + AMP (R05577, EC 6.1.1.12). Catalysed by aspartyl-tRNA synthetase: aspS (K210_00675).
- L-Glutamate => L-Glutamyl-tRNA(Glu). tRNA(Glu) + L-Glutamate + ATP <=> L-Glutamyl-tRNA(Glu) + Diphosphate + AMP (R05578, EC 6.1.1.24). Catalysed by nondiscriminating glutamyl-tRNA synthetase: gltX.

Other genes on the map
- K210_t09352: tRNA-Asp [K14221]
- K210_t09388: tRNA-His [K14226]
- K210_t09368: tRNA-Phe [K14231]
- K210_t09322: tRNA-Trp [K14235]

The pathway described above: Aminoacyl-tRNA biosynthesis - Erysipelothrix rhusiopathiae SY1027
KEGG pathway ers00970
Class: Genetic Information Processing > Translation
